Biotin metabolism in Corynebacterium vitaeruminis DSM 20294
Subsystem of KBase model GCF_000550805.1, a genome-scale metabolic model of Corynebacterium vitaeruminis DSM 20294. It holds 3 reactions and 4 genes.
The model file names no subsystems; reactions are grouped by the subsystem or pathway that their identifiers have in BiGG, VMH, KEGG or MetaCyc, so a group may be only a fragment of its pathway.

- L-Alanine + H+ + Pimeloyl-CoA => CoA + CO2 + 8-Amino-7-oxononanoate in the cytosol. 6-Carboxyhexanoyl-CoA:L-alanine C-carboxyhexanoyltransferase (decarboxylating) (EC 2.3.1.47), encoded by B843_RS06160. KEGG R03210.
- S-Adenosyl-L-methionine + 8-Amino-7-oxononanoate <=> 7-8-Diaminononanoate + S-Adenosyl-4-methylthio-2-oxobutanoate in the cytosol. S-Adenosyl-L-methionine:8-amino-7-oxononanoate aminotransferase (EC 2.6.1.62), encoded by B843_RS06770. KEGG R03231.
- ATP + CO2 + 7-8-Diaminononanoate => ADP + Phosphate + 3 H+ + Dethiobiotin in the cytosol. 7,8-Diaminononanoate:carbon-dioxide cyclo-ligase (EC 6.3.3.3), encoded by B843_RS06775 and B843_RS06760. KEGG R03182.

Genes: B843_RS06770, B843_RS06775, B843_RS06760, B843_RS06160